One subsystem of AraGEM2010_copy (LucianaMartins26/DielModels), a genome-scale metabolic model of Arabidopsis thaliana: 18 reactions and 77 genes.
The model file names no subsystems; reactions are grouped by the subsystem or pathway that their identifiers have in BiGG, VMH, KEGG or MetaCyc, so a group may be only a fragment of its pathway.

1. cytochrome P450, putative
   4-Nitrocatechol + 3 H+_c + Oxygen_c -> Benzene-1,2,4-triol + H2O_c + Nitrite_c  (c_Day)
   Genes: CYP78A8 [AT1G01190] or CYP86A4 [AT1G01600] or CYP77B1 [AT1G11600] or CYP71A18 [AT1G11610] or CYP71B28 [AT1G13090] or CYP71B29 [AT1G13100] or CYP78A5 [AT1G13710] or CYP71A12 [AT2G30750] or CYP71A13 [AT2G30770] or LYC [AT3G10230] or CYP90D1 [AT3G13730] or CYP71B16 [AT3G26150] or CYP71B17 [AT3G26160] or CYP71B19 [AT3G26170] or CYP71B21 [AT3G26190] or CYP71B22 [AT3G26200] or CYP71B23 [AT3G26210] or CYP71B3 [AT3G26220] or CYP71B24 [AT3G26230] or CYP71B25 [AT3G26270] or CYP71B4 [AT3G26280] or CYP71B26 [AT3G26290] or CYP71B34 [AT3G26300] or CYP71B35 [AT3G26310] or CYP71B36 [AT3G26320] or PAD3 [AT3G26830] or BR6OX2 [AT3G30180] or CYP71B38 [AT3G44250] or BT2 [AT3G48360] or CYP76G1 [AT3G52970] or CYP71B5 [AT3G53280] or CYP71B30P [AT3G53290] or CYP71B31 [AT3G53300] or CYP94D2 [AT3G56630] or DES-1-LIKE [AT4G04930] or CYP71A19 [AT4G13290] or CYP71A20 [AT4G13310] or CYP705A2 [AT4G15350] or CYP705A3 [AT4G15360] or CYP82C4 [AT4G31940] or FAH1 [AT4G36220] or ROT3 [AT4G36380] or CYP81H1 [AT4G37310] or CYP81D5 [AT4G37320] or CYP81D4 [AT4G37330] or CYP81D3 [AT4G37340] or CYP81D2 [AT4G37360] or CYP81D8 [AT4G37370] or CYP81F3 [AT4G37400] or CYP81F4 [AT4G37410] or CYP91A2 [AT4G37430] or CYP84A4 [AT5G04330] or CYP77A9 [AT5G04630] or CYP77A4 [AT5G04660] or CPD [AT5G05690] or CYP78A7 [AT5G09970] or CYP86B1 [AT5G23190] or CYP71A15 [AT5G24950] or CYP71A14 [AT5G24960] or CYP71B11 [AT5G25120] or CYP71B12 [AT5G25130] or CYP71B13 [AT5G25140] or CYP71B14 [AT5G25180] or CYP81D1 [AT5G36220] or BR6OX1 [AT5G38970] or CYP71A16 [AT5G42590] or CYP96A4 [AT5G52320] or LUT2 [AT5G57030] or CYP81F2 [AT5G57220] or CYP71B10 [AT5G57260] or CYP86A1 [AT5G58860]

2. ketose-bisphosphate aldolase class-II family protein
   Benzene-1,2,4-triol -> 2-Hydroxy-1,4-benzoquinone  (c_Day)
   Genes: AT1G18270 or AT3G03330 or IBR1 [AT4G05530]

3. ketose-bisphosphate aldolase class-II family protein
   2-Hydroxy-1,4-benzoquinone -> H2O_c + p-Benzoquinone  (c_Day)
   Genes: AT1G18270 or AT3G03330 or IBR1 [AT4G05530]

4. purple acid phosphatase, putative
   4-Nitrophenyl phosphate + H2O_c -> 4-Nitrophenol + Orthophosphate_c  (c_Day)

5. nitrilase 2 (NIT2)
   Benzonitrile + 2 H2O_c -> Benzoate + NH3_c  (c_Day)
   Genes: NIT2 [AT3G44300] or NIT3 [AT3G44320] or NIT4 [AT5G22300]

6. CYP78A8 (cytochrome P450, family 78, subfamily A, polypeptide 8); oxygen binding
   Oxygen_c + Phenylboronic acid -> H2O_c + Phenol  (c_Day)
   Genes: CYP78A8 [AT1G01190] or CYP86A4 [AT1G01600] or CYP77B1 [AT1G11600] or CYP71A18 [AT1G11610] or CYP71B28 [AT1G13090] or CYP71B29 [AT1G13100] or CYP78A5 [AT1G13710] or CYP71A12 [AT2G30750] or CYP71A13 [AT2G30770] or CYP71B16 [AT3G26150] or CYP71B17 [AT3G26160] or CYP71B19 [AT3G26170] or CYP71B21 [AT3G26190] or CYP71B22 [AT3G26200] or CYP71B23 [AT3G26210] or CYP71B3 [AT3G26220] or CYP71B24 [AT3G26230] or CYP71B25 [AT3G26270] or CYP71B4 [AT3G26280] or CYP71B26 [AT3G26290] or CYP71B34 [AT3G26300] or CYP71B35 [AT3G26310] or CYP71B36 [AT3G26320] or PAD3 [AT3G26830] or CYP71B38 [AT3G44250] or BT2 [AT3G48360] or CYP76G1 [AT3G52970] or CYP71B5 [AT3G53280] or CYP71B30P [AT3G53290] or CYP71B31 [AT3G53300] or CYP94D2 [AT3G56630] or CYP71A19 [AT4G13290] or CYP71A20 [AT4G13310] or CYP705A2 [AT4G15350] or CYP705A3 [AT4G15360] or CYP82C4 [AT4G31940] or ROT3 [AT4G36380] or CYP81H1 [AT4G37310] or CYP81D5 [AT4G37320] or CYP81D4 [AT4G37330] or CYP81D3 [AT4G37340] or CYP81D2 [AT4G37360] or CYP81D8 [AT4G37370] or CYP81F3 [AT4G37400] or CYP81F4 [AT4G37410] or CYP91A2 [AT4G37430] or CYP77A9 [AT5G04630] or CYP77A4 [AT5G04660] or CYP78A7 [AT5G09970] or CYP86B1 [AT5G23190] or CYP71A15 [AT5G24950] or CYP71A14 [AT5G24960] or CYP71B11 [AT5G25120] or CYP71B12 [AT5G25130] or CYP71B13 [AT5G25140] or CYP71B14 [AT5G25180] or CYP81D1 [AT5G36220] or CYP71A16 [AT5G42590] or CYP96A4 [AT5G52320] or CYP81F2 [AT5G57220] or CYP71B10 [AT5G57260] or CYP86A1 [AT5G58860]

7. protein kinase (ADK1)
   Alkylphosphonate + Phenol -> Alkane + Phenolic phosphate  (c_Day)

8. CYP78A8 (cytochrome P450, family 78, subfamily A, polypeptide 8); oxygen binding
   Aniline + Oxygen_c -> Catechol + NH3_c  (c_Day)
   Genes: CYP78A8 [AT1G01190] or CYP86A4 [AT1G01600] or CYP77B1 [AT1G11600] or CYP71A18 [AT1G11610] or CYP71B28 [AT1G13090] or CYP71B29 [AT1G13100] or CYP78A5 [AT1G13710] or CYP71A12 [AT2G30750] or CYP71A13 [AT2G30770] or CYP71B16 [AT3G26150] or CYP71B17 [AT3G26160] or CYP71B19 [AT3G26170] or CYP71B21 [AT3G26190] or CYP71B22 [AT3G26200] or CYP71B23 [AT3G26210] or CYP71B3 [AT3G26220] or CYP71B24 [AT3G26230] or CYP71B25 [AT3G26270] or CYP71B4 [AT3G26280] or CYP71B26 [AT3G26290] or CYP71B34 [AT3G26300] or CYP71B35 [AT3G26310] or CYP71B36 [AT3G26320] or PAD3 [AT3G26830] or CYP71B38 [AT3G44250] or BT2 [AT3G48360] or CYP76G1 [AT3G52970] or CYP71B5 [AT3G53280] or CYP71B30P [AT3G53290] or CYP71B31 [AT3G53300] or CYP94D2 [AT3G56630] or CYP71A19 [AT4G13290] or CYP71A20 [AT4G13310] or CYP705A2 [AT4G15350] or CYP705A3 [AT4G15360] or CYP82C4 [AT4G31940] or ROT3 [AT4G36380] or CYP81H1 [AT4G37310] or CYP81D5 [AT4G37320] or CYP81D4 [AT4G37330] or CYP81D3 [AT4G37340] or CYP81D2 [AT4G37360] or CYP81D8 [AT4G37370] or CYP81F3 [AT4G37400] or CYP81F4 [AT4G37410] or CYP91A2 [AT4G37430] or CYP77A9 [AT5G04630] or CYP77A4 [AT5G04660] or CYP78A7 [AT5G09970] or CYP86B1 [AT5G23190] or CYP71A15 [AT5G24950] or CYP71A14 [AT5G24960] or CYP71B11 [AT5G25120] or CYP71B12 [AT5G25130] or CYP71B13 [AT5G25140] or CYP71B14 [AT5G25180] or CYP81D1 [AT5G36220] or CYP71A16 [AT5G42590] or CYP96A4 [AT5G52320] or CYP81F2 [AT5G57220] or CYP71B10 [AT5G57260] or CYP86A1 [AT5G58860]

9. CYP78A8 (cytochrome P450, family 78, subfamily A, polypeptide 8); oxygen binding
   Nitrobenzene + Oxygen_c -> Catechol + Nitrite_c  (c_Day)
   Genes: CYP78A8 [AT1G01190] or CYP86A4 [AT1G01600] or CYP77B1 [AT1G11600] or CYP71A18 [AT1G11610] or CYP71B28 [AT1G13090] or CYP71B29 [AT1G13100] or CYP78A5 [AT1G13710] or CYP71A12 [AT2G30750] or CYP71A13 [AT2G30770] or CYP71B16 [AT3G26150] or CYP71B17 [AT3G26160] or CYP71B19 [AT3G26170] or CYP71B21 [AT3G26190] or CYP71B22 [AT3G26200] or CYP71B23 [AT3G26210] or CYP71B3 [AT3G26220] or CYP71B24 [AT3G26230] or CYP71B25 [AT3G26270] or CYP71B4 [AT3G26280] or CYP71B26 [AT3G26290] or CYP71B34 [AT3G26300] or CYP71B35 [AT3G26310] or CYP71B36 [AT3G26320] or PAD3 [AT3G26830] or CYP71B38 [AT3G44250] or BT2 [AT3G48360] or CYP76G1 [AT3G52970] or CYP71B5 [AT3G53280] or CYP71B30P [AT3G53290] or CYP71B31 [AT3G53300] or CYP94D2 [AT3G56630] or CYP71A19 [AT4G13290] or CYP71A20 [AT4G13310] or CYP705A2 [AT4G15350] or CYP705A3 [AT4G15360] or CYP82C4 [AT4G31940] or ROT3 [AT4G36380] or CYP81H1 [AT4G37310] or CYP81D5 [AT4G37320] or CYP81D4 [AT4G37330] or CYP81D3 [AT4G37340] or CYP81D2 [AT4G37360] or CYP81D8 [AT4G37370] or CYP81F3 [AT4G37400] or CYP81F4 [AT4G37410] or CYP91A2 [AT4G37430] or CYP77A9 [AT5G04630] or CYP77A4 [AT5G04660] or CYP78A7 [AT5G09970] or CYP86B1 [AT5G23190] or CYP71A15 [AT5G24950] or CYP71A14 [AT5G24960] or CYP71B11 [AT5G25120] or CYP71B12 [AT5G25130] or CYP71B13 [AT5G25140] or CYP71B14 [AT5G25180] or CYP81D1 [AT5G36220] or CYP71A16 [AT5G42590] or CYP96A4 [AT5G52320] or CYP81F2 [AT5G57220] or CYP71B10 [AT5G57260] or CYP86A1 [AT5G58860]

10. cytochrome P450, putative
   4-Nitrocatechol + 3 H+_c + Oxygen_c -> Benzene-1,2,4-triol + H2O_c + Nitrite_c  (c_Night)
   Genes: CYP78A8 [AT1G01190] or CYP86A4 [AT1G01600] or CYP77B1 [AT1G11600] or CYP71A18 [AT1G11610] or CYP71B28 [AT1G13090] or CYP71B29 [AT1G13100] or CYP78A5 [AT1G13710] or CYP71A12 [AT2G30750] or CYP71A13 [AT2G30770] or LYC [AT3G10230] or CYP90D1 [AT3G13730] or CYP71B16 [AT3G26150] or CYP71B17 [AT3G26160] or CYP71B19 [AT3G26170] or CYP71B21 [AT3G26190] or CYP71B22 [AT3G26200] or CYP71B23 [AT3G26210] or CYP71B3 [AT3G26220] or CYP71B24 [AT3G26230] or CYP71B25 [AT3G26270] or CYP71B4 [AT3G26280] or CYP71B26 [AT3G26290] or CYP71B34 [AT3G26300] or CYP71B35 [AT3G26310] or CYP71B36 [AT3G26320] or PAD3 [AT3G26830] or BR6OX2 [AT3G30180] or CYP71B38 [AT3G44250] or BT2 [AT3G48360] or CYP76G1 [AT3G52970] or CYP71B5 [AT3G53280] or CYP71B30P [AT3G53290] or CYP71B31 [AT3G53300] or CYP94D2 [AT3G56630] or DES-1-LIKE [AT4G04930] or CYP71A19 [AT4G13290] or CYP71A20 [AT4G13310] or CYP705A2 [AT4G15350] or CYP705A3 [AT4G15360] or CYP82C4 [AT4G31940] or FAH1 [AT4G36220] or ROT3 [AT4G36380] or CYP81H1 [AT4G37310] or CYP81D5 [AT4G37320] or CYP81D4 [AT4G37330] or CYP81D3 [AT4G37340] or CYP81D2 [AT4G37360] or CYP81D8 [AT4G37370] or CYP81F3 [AT4G37400] or CYP81F4 [AT4G37410] or CYP91A2 [AT4G37430] or CYP84A4 [AT5G04330] or CYP77A9 [AT5G04630] or CYP77A4 [AT5G04660] or CPD [AT5G05690] or CYP78A7 [AT5G09970] or CYP86B1 [AT5G23190] or CYP71A15 [AT5G24950] or CYP71A14 [AT5G24960] or CYP71B11 [AT5G25120] or CYP71B12 [AT5G25130] or CYP71B13 [AT5G25140] or CYP71B14 [AT5G25180] or CYP81D1 [AT5G36220] or BR6OX1 [AT5G38970] or CYP71A16 [AT5G42590] or CYP96A4 [AT5G52320] or LUT2 [AT5G57030] or CYP81F2 [AT5G57220] or CYP71B10 [AT5G57260] or CYP86A1 [AT5G58860]

11. ketose-bisphosphate aldolase class-II family protein
   Benzene-1,2,4-triol -> 2-Hydroxy-1,4-benzoquinone  (c_Night)
   Genes: AT1G18270 or AT3G03330 or IBR1 [AT4G05530]

12. ketose-bisphosphate aldolase class-II family protein
   2-Hydroxy-1,4-benzoquinone -> H2O_c + p-Benzoquinone  (c_Night)
   Genes: AT1G18270 or AT3G03330 or IBR1 [AT4G05530]

13. purple acid phosphatase, putative
   4-Nitrophenyl phosphate + H2O_c -> 4-Nitrophenol + Orthophosphate_c  (c_Night)

14. nitrilase 2 (NIT2)
   Benzonitrile + 2 H2O_c -> Benzoate + NH3_c  (c_Night)
   Genes: NIT2 [AT3G44300] or NIT3 [AT3G44320] or NIT4 [AT5G22300]

15. CYP78A8 (cytochrome P450, family 78, subfamily A, polypeptide 8); oxygen binding
   Oxygen_c + Phenylboronic acid -> H2O_c + Phenol  (c_Night)
   Genes: CYP78A8 [AT1G01190] or CYP86A4 [AT1G01600] or CYP77B1 [AT1G11600] or CYP71A18 [AT1G11610] or CYP71B28 [AT1G13090] or CYP71B29 [AT1G13100] or CYP78A5 [AT1G13710] or CYP71A12 [AT2G30750] or CYP71A13 [AT2G30770] or CYP71B16 [AT3G26150] or CYP71B17 [AT3G26160] or CYP71B19 [AT3G26170] or CYP71B21 [AT3G26190] or CYP71B22 [AT3G26200] or CYP71B23 [AT3G26210] or CYP71B3 [AT3G26220] or CYP71B24 [AT3G26230] or CYP71B25 [AT3G26270] or CYP71B4 [AT3G26280] or CYP71B26 [AT3G26290] or CYP71B34 [AT3G26300] or CYP71B35 [AT3G26310] or CYP71B36 [AT3G26320] or PAD3 [AT3G26830] or CYP71B38 [AT3G44250] or BT2 [AT3G48360] or CYP76G1 [AT3G52970] or CYP71B5 [AT3G53280] or CYP71B30P [AT3G53290] or CYP71B31 [AT3G53300] or CYP94D2 [AT3G56630] or CYP71A19 [AT4G13290] or CYP71A20 [AT4G13310] or CYP705A2 [AT4G15350] or CYP705A3 [AT4G15360] or CYP82C4 [AT4G31940] or ROT3 [AT4G36380] or CYP81H1 [AT4G37310] or CYP81D5 [AT4G37320] or CYP81D4 [AT4G37330] or CYP81D3 [AT4G37340] or CYP81D2 [AT4G37360] or CYP81D8 [AT4G37370] or CYP81F3 [AT4G37400] or CYP81F4 [AT4G37410] or CYP91A2 [AT4G37430] or CYP77A9 [AT5G04630] or CYP77A4 [AT5G04660] or CYP78A7 [AT5G09970] or CYP86B1 [AT5G23190] or CYP71A15 [AT5G24950] or CYP71A14 [AT5G24960] or CYP71B11 [AT5G25120] or CYP71B12 [AT5G25130] or CYP71B13 [AT5G25140] or CYP71B14 [AT5G25180] or CYP81D1 [AT5G36220] or CYP71A16 [AT5G42590] or CYP96A4 [AT5G52320] or CYP81F2 [AT5G57220] or CYP71B10 [AT5G57260] or CYP86A1 [AT5G58860]

16. protein kinase (ADK1)
   Alkylphosphonate + Phenol -> Alkane + Phenolic phosphate  (c_Night)

17. CYP78A8 (cytochrome P450, family 78, subfamily A, polypeptide 8); oxygen binding
   Aniline + Oxygen_c -> Catechol + NH3_c  (c_Night)
   Genes: CYP78A8 [AT1G01190] or CYP86A4 [AT1G01600] or CYP77B1 [AT1G11600] or CYP71A18 [AT1G11610] or CYP71B28 [AT1G13090] or CYP71B29 [AT1G13100] or CYP78A5 [AT1G13710] or CYP71A12 [AT2G30750] or CYP71A13 [AT2G30770] or CYP71B16 [AT3G26150] or CYP71B17 [AT3G26160] or CYP71B19 [AT3G26170] or CYP71B21 [AT3G26190] or CYP71B22 [AT3G26200] or CYP71B23 [AT3G26210] or CYP71B3 [AT3G26220] or CYP71B24 [AT3G26230] or CYP71B25 [AT3G26270] or CYP71B4 [AT3G26280] or CYP71B26 [AT3G26290] or CYP71B34 [AT3G26300] or CYP71B35 [AT3G26310] or CYP71B36 [AT3G26320] or PAD3 [AT3G26830] or CYP71B38 [AT3G44250] or BT2 [AT3G48360] or CYP76G1 [AT3G52970] or CYP71B5 [AT3G53280] or CYP71B30P [AT3G53290] or CYP71B31 [AT3G53300] or CYP94D2 [AT3G56630] or CYP71A19 [AT4G13290] or CYP71A20 [AT4G13310] or CYP705A2 [AT4G15350] or CYP705A3 [AT4G15360] or CYP82C4 [AT4G31940] or ROT3 [AT4G36380] or CYP81H1 [AT4G37310] or CYP81D5 [AT4G37320] or CYP81D4 [AT4G37330] or CYP81D3 [AT4G37340] or CYP81D2 [AT4G37360] or CYP81D8 [AT4G37370] or CYP81F3 [AT4G37400] or CYP81F4 [AT4G37410] or CYP91A2 [AT4G37430] or CYP77A9 [AT5G04630] or CYP77A4 [AT5G04660] or CYP78A7 [AT5G09970] or CYP86B1 [AT5G23190] or CYP71A15 [AT5G24950] or CYP71A14 [AT5G24960] or CYP71B11 [AT5G25120] or CYP71B12 [AT5G25130] or CYP71B13 [AT5G25140] or CYP71B14 [AT5G25180] or CYP81D1 [AT5G36220] or CYP71A16 [AT5G42590] or CYP96A4 [AT5G52320] or CYP81F2 [AT5G57220] or CYP71B10 [AT5G57260] or CYP86A1 [AT5G58860]

18. CYP78A8 (cytochrome P450, family 78, subfamily A, polypeptide 8); oxygen binding
   Nitrobenzene + Oxygen_c -> Catechol + Nitrite_c  (c_Night)
   Genes: CYP78A8 [AT1G01190] or CYP86A4 [AT1G01600] or CYP77B1 [AT1G11600] or CYP71A18 [AT1G11610] or CYP71B28 [AT1G13090] or CYP71B29 [AT1G13100] or CYP78A5 [AT1G13710] or CYP71A12 [AT2G30750] or CYP71A13 [AT2G30770] or CYP71B16 [AT3G26150] or CYP71B17 [AT3G26160] or CYP71B19 [AT3G26170] or CYP71B21 [AT3G26190] or CYP71B22 [AT3G26200] or CYP71B23 [AT3G26210] or CYP71B3 [AT3G26220] or CYP71B24 [AT3G26230] or CYP71B25 [AT3G26270] or CYP71B4 [AT3G26280] or CYP71B26 [AT3G26290] or CYP71B34 [AT3G26300] or CYP71B35 [AT3G26310] or CYP71B36 [AT3G26320] or PAD3 [AT3G26830] or CYP71B38 [AT3G44250] or BT2 [AT3G48360] or CYP76G1 [AT3G52970] or CYP71B5 [AT3G53280] or CYP71B30P [AT3G53290] or CYP71B31 [AT3G53300] or CYP94D2 [AT3G56630] or CYP71A19 [AT4G13290] or CYP71A20 [AT4G13310] or CYP705A2 [AT4G15350] or CYP705A3 [AT4G15360] or CYP82C4 [AT4G31940] or ROT3 [AT4G36380] or CYP81H1 [AT4G37310] or CYP81D5 [AT4G37320] or CYP81D4 [AT4G37330] or CYP81D3 [AT4G37340] or CYP81D2 [AT4G37360] or CYP81D8 [AT4G37370] or CYP81F3 [AT4G37400] or CYP81F4 [AT4G37410] or CYP91A2 [AT4G37430] or CYP77A9 [AT5G04630] or CYP77A4 [AT5G04660] or CYP78A7 [AT5G09970] or CYP86B1 [AT5G23190] or CYP71A15 [AT5G24950] or CYP71A14 [AT5G24960] or CYP71B11 [AT5G25120] or CYP71B12 [AT5G25130] or CYP71B13 [AT5G25140] or CYP71B14 [AT5G25180] or CYP81D1 [AT5G36220] or CYP71A16 [AT5G42590] or CYP96A4 [AT5G52320] or CYP81F2 [AT5G57220] or CYP71B10 [AT5G57260] or CYP86A1 [AT5G58860]

Subsystem: Aminobenzoate degradation